Cardiolipin Biosynthesis CL(i-15:0/20:0/a-21:0/25:0) (SMP0246379, PW248140)

Organism: Homo sapiens
Category: Metabolite Pathway / Metabolic

Reactions among these elements
1. Dihydroxyacetone phosphate + NADH => Glycerol 3-phosphate + NAD; catalysed by Glycerol-3-phosphate dehydrogenase [NAD(+)], cytoplasmic (GPD1)
2. Isopentadecanoyl-CoA + Glycerol 3-phosphate => Coenzyme A + LysoPA(i-15:0/0:0); catalysed by Glycerol-3-phosphate acyltransferase

Proteins
Glycerol-3-phosphate dehydrogenase [NAD(+)], cytoplasmic (GPD1, P21695); 1-Acyl-sn-glycerol-3-phosphate acyltransferase epsilon (AGPAT5, Q9NUQ2); Phosphatidate cytidylyltransferase 2 (CDS2, O95674); CDP-diacylglycerol--glycerol-3-phosphate 3-phosphatidyltransferase, mitochondrial (PGS1, Q32NB8); Phosphatidylglycerophosphatase and protein-tyrosine phosphatase 1 (PTPMT1, Q8WUK0); Cardiolipin synthase (CRLS1, Q9UJA2); Glycerol-3-phosphate acyltransferase

Genes in the diagram
GPAM

Metabolites
Coenzyme A; Cytidine monophosphate; Cytidine triphosphate; Dihydroxyacetone phosphate; Eicosanoyl-CoA; Glycerol 3-phosphate; Hydrogen Ion; Isopentadecanoyl-CoA; LysoPA(i-15:0/0:0); NAD; NADH; PA(i-15:0/20:0); PG(16:0/16:0); Phosphate; Pyrophosphate; Water

Summary
Cardiolipin (CL) is an important component of the inner mitochondrial membrane where it constitutes about 20% of the total lipid composition. It is essential for the optimal function of numerous enzymes that are involved in mitochondrial energy metabolism (Wikipedia). Cardiolipin biosynthesis occurs mainly in the mitochondria, but there also exists an alternative synthesis route for CDP-diacylglycerol that takes place in the endoplasmic reticulum. This second route may supplement this pathway. All membrane-localized enzymes are coloured dark green in the image. First, dihydroxyacetone phosphate (or glycerone phosphate) from glycolysis is used by the cytosolic enzyme glycerol-3-phosphate dehydrogenase [NAD(+)] to synthesize sn-glycerol 3-phosphate. Second, the mitochondrial outer membrane enzyme glycerol-3-phosphate acyltransferase esterifies an acyl-group to the sn-1 position of sn-glycerol 3-phosphate to form 1-acyl-sn-glycerol 3-phosphate (lysophosphatidic acid or LPA). Third, the enzyme 1-acyl-sn-glycerol-3-phosphate acyltransferase converts LPA into phosphatidic acid (PA or 1,2-diacyl-sn-glycerol 3-phosphate) by esterifying an acyl-group to the sn-2 position of the glycerol backbone. PA is then transferred to the inner mitochondrial membrane to continue cardiolipin synthesis. Fourth, magnesium-dependent phosphatidate cytidylyltransferase catalyzes the conversion of PA into CDP-diacylglycerol. Fifth, CDP-diacylglycerol--glycerol-3-phosphate 3-phosphatidyltransferase synthesizes phosphatidylglycerophosphate (PGP). Sixth, phosphatidylglycerophosphatase and protein-tyrosine phosphatase dephosphorylates PGP to form phosphatidylglycerol (PG). Last, cardiolipin synthase catalyzes the synthesis of cardiolipin by transferring a phosphatidyl group from a second CDP-diacylglycerol to PG. It requires a divalent metal cation cofactor.

References
PMID 16678169, PMID 21173190, PMID 22409430, PMID 18238778, PMID 24549054, PMID 7772607, PMID 14702039, PMID 17974005